One subsystem of genome-scale metabolic model for Pseudomonas aeruginosa PAO1 (medeirosfilho1/Integration-paeruginosa), a genome-scale metabolic model of Pseudomonas aeruginosa PAO1: 23 reactions and 24 genes.

1. L-Tyrosine:tRNA(Tyr) ligase (AMP-forming), EC 6.1.1.1
   ATP + H+ + L-Tyrosine + tRNA(Tyr) → PPi + AMP + L-Tyrosyl-tRNA(Tyr)  (cytosol)
   Genes: (tyrZ) or (tyrS)
   Note: PROTEIN_ASSOCIATION: TyrS or TyrZ
PROTEIN_CLASS: 6.1.1.1
SOURCE: iMO1056
DGR: null
DGR_ERROR: null
KEGG: R02918
METACYC: null
BIGG: TYRTRS|TYS1
IMO1056: TYRTRS
KEGG_PATHWAY: Aminoacyl-tRNA biosynthesis
METACYC_PATHWAY: null
MODELSEED_PATHWAY: null
REFERENCES: null

2. L-Alanine:tRNA(Ala) ligase (AMP-forming), EC 6.1.1.7
   ATP + L-Alanine + H+ + tRNA(Ala) → PPi + AMP + L-Alanyl-tRNA  (cytosol)
   Genes: alaS
   Note: PROTEIN_ASSOCIATION: AlaS
PROTEIN_CLASS: 6.1.1.7
SOURCE: iMO1056
DGR: null
DGR_ERROR: null
KEGG: R03038
METACYC: null
BIGG: ALA1|ALATRS
IMO1056: ALATRS
KEGG_PATHWAY: Aminoacyl-tRNA biosynthesis
METACYC_PATHWAY: null
MODELSEED_PATHWAY: null
REFERENCES: null

3. L-Arginine:tRNA(Arg) ligase (AMP-forming), EC 6.1.1.19
   ATP + L-Arginine + H+ + tRNA(Arg) → PPi + AMP + L-Arginyl-tRNA  (cytosol)
   Genes: argS
   Note: PROTEIN_ASSOCIATION: ArgS
PROTEIN_CLASS: 6.1.1.19
SOURCE: iMO1056
DGR: null
DGR_ERROR: null
KEGG: R03646
METACYC: null
BIGG: ARGTRS|MSR1|YDR341C
IMO1056: ARGTRS
KEGG_PATHWAY: Aminoacyl-tRNA biosynthesis
METACYC_PATHWAY: null
MODELSEED_PATHWAY: null
REFERENCES: null

4. L-Aspartate:tRNAAsp ligase (AMP-forming), EC 6.1.1.23
   ATP + L-Aspartate + H+ + tRNA(Asn) → PPi + AMP + Asp-tRNA(Asn)  (cytosol)
   Genes: aspS
   Note: PROTEIN_ASSOCIATION: AspS
PROTEIN_CLASS: 6.1.1.23
SOURCE: Curation
DGR: null
DGR_ERROR: null
KEGG: R03647
METACYC: null
BIGG: null
IMO1056: null
KEGG_PATHWAY: Aminoacyl-tRNA biosynthesis
METACYC_PATHWAY: null
MODELSEED_PATHWAY: null
REFERENCES: null

5. Asp-tRNA(Asn):L-glutamine amido-ligase (ADP-forming), EC 6.3.5.6
   H2O + ATP + L-Glutamine + Asp-tRNA(Asn) → ADP + Phosphate + L-Glutamate + Asn-tRNA(Asn)  (cytosol)
   Genes: gatC and gatA and gatB
   Note: PROTEIN_ASSOCIATION: GatC and GatA and GatB
PROTEIN_CLASS: 6.3.5.7
SOURCE: Curation
DGR: null
DGR_ERROR: null
KEGG: R04212
METACYC: null
BIGG: null
IMO1056: null
KEGG_PATHWAY: Aminoacyl-tRNA biosynthesis
METACYC_PATHWAY: null
MODELSEED_PATHWAY: null
REFERENCES: null

6. L-Glutamate:tRNA(Gln) ligase (AMP-forming), EC 6.1.1.24
   ATP + L-Glutamate + H+ + tRNA(Gln) → PPi + AMP + Glu-tRNA(Gln)  (cytosol)
   Genes: (tyrZ) or (tyrS)
   Note: PROTEIN_ASSOCIATION: TyrS or TyrZ
PROTEIN_CLASS: 6.1.1.24
SOURCE: Curation
DGR: null
DGR_ERROR: null
KEGG: R03651
METACYC: null
BIGG: GLUTRS(Gln)
IMO1056: null
KEGG_PATHWAY: Aminoacyl-tRNA biosynthesis
METACYC_PATHWAY: null
MODELSEED_PATHWAY: null
REFERENCES: null

7. glutamyl-tRNA(Gln) amidotransferase, EC 6.3.5.7
   H2O + ATP + L-Glutamine + Glu-tRNA(Gln) → ADP + Phosphate + L-Glutamate + H+ + Gln-tRNA(Gln)  (cytosol)
   Genes: gatC and gatA and gatB
   Note: PROTEIN_ASSOCIATION: GatC and GatA and GatB
PROTEIN_CLASS: 6.3.5.7
SOURCE: Curation
DGR: 16.35
DGR_ERROR: 0.72
KEGG: R03905
METACYC: null
BIGG: GLNTRAT
IMO1056: null
KEGG_PATHWAY: Aminoacyl-tRNA biosynthesis
METACYC_PATHWAY: null
MODELSEED_PATHWAY: null
REFERENCES: null

8. L-Asparagine:tRNA(Asn) ligase (AMP-forming), EC 6.1.1.22
   ATP + H+ + L-Asparagine + tRNA(Asn) → PPi + AMP + Asn-tRNA(Asn)  (cytosol)
   Note: PROTEIN_ASSOCIATION: null
PROTEIN_CLASS: 6.1.1.22
SOURCE: Curation
DGR: null
DGR_ERROR: null
KEGG: R03648
METACYC: null
BIGG: ASNTRS
IMO1056: null
KEGG_PATHWAY: Aminoacyl-tRNA biosynthesis
METACYC_PATHWAY: null
MODELSEED_PATHWAY: null
REFERENCES: null

9. L-Cysteine:tRNA(Cys) ligase (AMP-forming), EC 6.1.1.16
   ATP + H+ + L-Cysteine + tRNA(Cys) → PPi + AMP + L-Cysteinyl-tRNA(Cys)  (cytosol)
   Genes: cysS
   Note: PROTEIN_ASSOCIATION: CysS
PROTEIN_CLASS: 6.1.1.16
SOURCE: iMO1056
DGR: null
DGR_ERROR: null
KEGG: R03650
METACYC: null
BIGG: CYSTRS|YNL247W
IMO1056: CYSTRS
KEGG_PATHWAY: Aminoacyl-tRNA biosynthesis
METACYC_PATHWAY: null
MODELSEED_PATHWAY: null
REFERENCES: null

10. L-Glutamine:tRNA(Gln) ligase (AMP-forming), EC 6.1.1.18
   ATP + L-Glutamine + H+ + tRNA(Gln) → PPi + AMP + Gln-tRNA(Gln)  (cytosol)
   Genes: glnS
   Note: PROTEIN_ASSOCIATION: GlnS
PROTEIN_CLASS: 6.1.1.18
SOURCE: Curation
DGR: null
DGR_ERROR: null
KEGG: R03652
METACYC: null
BIGG: GLNTRS
IMO1056: null
KEGG_PATHWAY: Aminoacyl-tRNA biosynthesis
METACYC_PATHWAY: null
MODELSEED_PATHWAY: null
REFERENCES: null

11. Glycine:tRNA(Gly) ligase (AMP-forming), EC 6.1.1.14
   ATP + Glycine + H+ + tRNA(Gly) → PPi + AMP + Glycyl-tRNA(Gly)  (cytosol)
   Genes: glyS and glyQ
   Note: PROTEIN_ASSOCIATION: GlyS and GlyQ
PROTEIN_CLASS: 6.1.1.14
SOURCE: iMO1056
DGR: null
DGR_ERROR: null
KEGG: R03654
METACYC: null
BIGG: GLYTRS|GRS1|GRS2
IMO1056: GLYTRS
KEGG_PATHWAY: Aminoacyl-tRNA biosynthesis
METACYC_PATHWAY: null
MODELSEED_PATHWAY: null
REFERENCES: null

12. L-Histidine:tRNA(His) ligase (AMP-forming), EC 6.1.1.21
   ATP + H+ + L-Histidine + tRNA(His) → PPi + AMP + L-Histidyl-tRNA(His)  (cytosol)
   Genes: hisS
   Note: PROTEIN_ASSOCIATION: HisS
PROTEIN_CLASS: 6.1.1.21
SOURCE: iMO1056
DGR: null
DGR_ERROR: null
KEGG: R03655
METACYC: null
BIGG: HISTRS|HTS1
IMO1056: HISTRS
KEGG_PATHWAY: Aminoacyl-tRNA biosynthesis
METACYC_PATHWAY: null
MODELSEED_PATHWAY: null
REFERENCES: null

13. L-Isoleucine:tRNA(Ile) ligase (AMP-forming), EC 6.1.1.5
   ATP + H+ + L-Isoleucine + tRNA(Ile) → PPi + AMP + L-Isoleucyl-tRNA(Ile)  (cytosol)
   Genes: ileS
   Note: PROTEIN_ASSOCIATION: IleS
PROTEIN_CLASS: 6.1.1.5
SOURCE: iMO1056
DGR: null
DGR_ERROR: null
KEGG: R03656
METACYC: null
BIGG: ILETRS|ILS1
IMO1056: ILETRS
KEGG_PATHWAY: Aminoacyl-tRNA biosynthesis
METACYC_PATHWAY: null
MODELSEED_PATHWAY: null
REFERENCES: null

14. L-Leucine:tRNA(Leu) ligase (AMP-forming), EC 6.1.1.4
   ATP + H+ + L-Leucine + tRNA(Leu) → PPi + AMP + L-Leucyl-tRNA  (cytosol)
   Genes: leuS
   Note: PROTEIN_ASSOCIATION: LeuS
PROTEIN_CLASS: 6.1.1.4
SOURCE: iMO1056
DGR: null
DGR_ERROR: null
KEGG: R03657
METACYC: null
BIGG: CDC60|LEUTRS
IMO1056: LEUTRS
KEGG_PATHWAY: Aminoacyl-tRNA biosynthesis
METACYC_PATHWAY: null
MODELSEED_PATHWAY: null
REFERENCES: null

15. L-Lysine:tRNALys ligase (AMP-forming), EC 6.1.1.6
   ATP + L-Lysine + H+ + tRNA(Lys) → PPi + AMP + L-Lysyl-tRNA  (cytosol)
   Genes: lysS
   Note: PROTEIN_ASSOCIATION: LysS
PROTEIN_CLASS: 6.1.1.6
SOURCE: iMO1056
DGR: null
DGR_ERROR: null
KEGG: R03658
METACYC: null
BIGG: KRS1
IMO1056: LYSTRS
KEGG_PATHWAY: Aminoacyl-tRNA biosynthesis
METACYC_PATHWAY: null
MODELSEED_PATHWAY: null
REFERENCES: null

16. L-Methionine:tRNAMet ligase (AMP-forming), EC 6.1.1.10
   ATP + L-Methionine + H+ + tRNA(Met) → PPi + AMP + L-Methionyl-tRNA  (cytosol)
   Genes: metG
   Note: PROTEIN_ASSOCIATION: MetG
PROTEIN_CLASS: 6.1.1.10
SOURCE: iMO1056
DGR: null
DGR_ERROR: null
KEGG: R03659
METACYC: null
BIGG: MES1|METTRS
IMO1056: METTRS
KEGG_PATHWAY: Aminoacyl-tRNA biosynthesis
METACYC_PATHWAY: null
MODELSEED_PATHWAY: null
REFERENCES: null

17. L-Phenylalanine:tRNA(Ala) ligase (AMP-forming), EC 6.1.1.20
   ATP + L-Phenylalanine + H+ + tRNA(Phe) → PPi + AMP + L-Phenylalanyl-tRNA(Phe)  (cytosol)
   Genes: pheT and pheS
   Note: PROTEIN_ASSOCIATION: PheT and PheS
PROTEIN_CLASS: 6.1.1.20
SOURCE: iMO1056
DGR: null
DGR_ERROR: null
KEGG: R03660
METACYC: null
BIGG: PHETRS
IMO1056: PHETRS
KEGG_PATHWAY: Aminoacyl-tRNA biosynthesis
METACYC_PATHWAY: null
MODELSEED_PATHWAY: null
REFERENCES: null

18. L-Proline:tRNA(Pro) ligase (AMP-forming), EC 6.1.1.15
   ATP + H+ + L-Proline + tRNA(Pro) → PPi + AMP + L-Prolyl-tRNA(Pro)  (cytosol)
   Genes: proS
   Note: PROTEIN_ASSOCIATION: ProS
PROTEIN_CLASS: 6.1.1.15
SOURCE: iMO1056
DGR: null
DGR_ERROR: null
KEGG: R03661
METACYC: null
BIGG: PROTRS|YHR020W
IMO1056: PROTRS
KEGG_PATHWAY: Aminoacyl-tRNA biosynthesis
METACYC_PATHWAY: null
MODELSEED_PATHWAY: null
REFERENCES: null

19. L-Serine:tRNA(Ser) ligase (AMP-forming), EC 6.1.1.11
   ATP + L-Serine + H+ + tRNA(Ser) → PPi + AMP + L-Seryl-tRNA(Ser)  (cytosol)
   Genes: serS
   Note: PROTEIN_ASSOCIATION: SerS
PROTEIN_CLASS: 6.1.1.11
SOURCE: iMO1056
DGR: null
DGR_ERROR: null
KEGG: R03662
METACYC: null
BIGG: DIA1|SERTRS|SES1
IMO1056: SERTRS
KEGG_PATHWAY: Aminoacyl-tRNA biosynthesis
METACYC_PATHWAY: null
MODELSEED_PATHWAY: null
REFERENCES: null

20. L-Threonine:tRNA(Thr) ligase (AMP-forming), EC 6.1.1.3
   ATP + H+ + L-Threonine + tRNA(Thr) → PPi + AMP + L-Threonyl-tRNA(Thr)  (cytosol)
   Genes: thrS
   Note: PROTEIN_ASSOCIATION: ThrS
PROTEIN_CLASS: 6.1.1.3
SOURCE: iMO1056
DGR: null
DGR_ERROR: null
KEGG: R03663
METACYC: null
BIGG: THRTRS|THS1
IMO1056: THRTRS
KEGG_PATHWAY: Aminoacyl-tRNA biosynthesis
METACYC_PATHWAY: null
MODELSEED_PATHWAY: null
REFERENCES: null

21. L-Tryptophan -tRNA(Trp) ligase (AMP-forming), EC 6.1.1.2
   ATP + L-Tryptophan + H+ + tRNA(Trp) → PPi + AMP + L-Tryptophanyl-tRNA(Trp)  (cytosol)
   Genes: trpS
   Note: PROTEIN_ASSOCIATION: TrpS
PROTEIN_CLASS: 6.1.1.2
SOURCE: iMO1056
DGR: null
DGR_ERROR: null
KEGG: R03664
METACYC: null
BIGG: TRPTRS
IMO1056: TRPTRS
KEGG_PATHWAY: Aminoacyl-tRNA biosynthesis
METACYC_PATHWAY: null
MODELSEED_PATHWAY: null
REFERENCES: null

22. L-Valine:tRNAVal ligase (AMP-forming), EC 6.1.1.9
   ATP + H+ + L-Valine + tRNA(Val) → PPi + AMP + L-Valyl-tRNA(Val)  (cytosol)
   Genes: valS
   Note: PROTEIN_ASSOCIATION: ValS
PROTEIN_CLASS: 6.1.1.9
SOURCE: iMO1056
DGR: null
DGR_ERROR: null
KEGG: R03665
METACYC: null
BIGG: VALTRS|VAS1
IMO1056: VALTRS
KEGG_PATHWAY: Aminoacyl-tRNA biosynthesis
METACYC_PATHWAY: null
MODELSEED_PATHWAY: null
REFERENCES: null

23. L-Aspartate:tRNA(Asp) ligase (AMP-forming), EC 6.1.1.12, 6.1.1.23
   ATP + L-Aspartate + H+ + tRNA(Asp) → PPi + AMP + L-Aspartyl-tRNA(Asp)  (cytosol)
   Genes: aspS
   Note: PROTEIN_ASSOCIATION: AspS
PROTEIN_CLASS: 6.1.1.12
SOURCE: Curation
DGR: -6.1
DGR_ERROR: 0.718204
KEGG: R05577
METACYC: ASPARTATE--TRNA-LIGASE-RXN
BIGG: null
IMO1056: ASPTRS
KEGG_PATHWAY: Aminoacyl-tRNA biosynthesis
METACYC_PATHWAY: null
MODELSEED_PATHWAY: null
REFERENCES: null

Subsystem: tRNA charging